One subsystem of AGORA2 Helicobacter pylori NQ4200, a genome-scale metabolic model of Helicobacter pylori NQ4200, version 2.01: 8 reactions and 8 genes.
Reactions are grouped by the subsystem they have in other AGORA2 strains.

reaction | equation | compartment | EC | gene rule | PMID
8-amino-7-oxononanoate synthase | L-alanine + H+ + Pimeloyl-CoA <-> 8-Amino-7-oxononanoate + CO2 + CoA | cytoplasm | 2.3.1.47 | - | -
adenosylmethionine-8-amino-7-oxononanoate transaminase | 8-Amino-7-oxononanoate + S-Adenosyl-L-methionine <-> S-Adenosyl-4-methylthio-2-oxobutanoate + 7,8-Diaminononanoate | cytoplasm | 2.6.1.62 | 992024.3.1030.peg | -
dethiobiotin synthase | ATP + CO2 + 7,8-Diaminononanoate -> ADP + Dethiobiotin + 3 H+ + phosphate | cytoplasm | 6.3.3.3 | 992024.3.1529.peg | -
Biotin synthase | S-Adenosyl-L-methionine + Dethiobiotin + Sulfur -> Biotin + 5-Deoxyadenosine + H+ + L-methionine | cytoplasm | 2.8.1.6 | 992024.3.1263.peg | -
Biotin sulfoxide reductase | d-biotin d-sulfoxide + H+ + NADH -> Biotin + H2O + NAD+ | cytoplasm | 1.-.-.- | AYS60_RS01725 or WP_000028252.1 | -
Biotin sulfoxide reductase | d-biotin d-sulfoxide + H+ + NADPH -> Biotin + H2O + NADP+ | cytoplasm | 1.-.-.- | AYS60_RS01725 or WP_000028252.1 | -
biotin-carboxyl-carrier-protein:carbon-dioxide ligase (ADP-forming) | Holocarboxylase (biotin covalent bound to Lys residue of apoC) + ATP + Bicarbonate -> ADP + Carboxybiotin-carboxyl-carrier protein + H+ + phosphate | cytoplasm | - | unknown gene and AYS60_RS01910 and AYS60_RS01905 and unknown gene | -
Malonyl-CoA methyltransferase BioC | S-Adenosyl-L-methionine + Malonyl-CoA -> S-Adenosyl-L-homocysteine + Malonyl-CoA methyl ester | cytoplasm | 2.1.1.197 | 992024.3.1133_2.peg | -

Subsystem: Biotin metabolism